One subsystem of Paenibacillus_graminis_C4D1M (opencobra/cobratoolbox), a genome-scale metabolic model of Paenibacillus graminis: 6 reactions and 13 genes.

1. (5-Glutamyl)-peptide:amino-acid 5-glutamyltransferase
   L-glutamate(1-) + L-3-Cyanoalanine ⇌ H2O + gamma-Glutamyl-beta-cyanoalanine  (cytosol)
   Genes: g.1267.peg.422 or g.1267.peg.3288 or g.1267.peg.5211 or g.1267.peg.2508

2. (5-Glutamyl)-peptide:amino-acid 5-glutamyltransferase
   H+ + L-glutamate(1-) + L-3-Cyanoalanine → H2O + CO2 + gamma-Glutamyl-3-aminopropiononitrile  (cytosol)
   Genes: g.1267.peg.422 or g.1267.peg.3288 or g.1267.peg.5211 or g.1267.peg.2508

3. alanyl aminopeptidase (cys-gly), EC 3.4.11.1, 3.4.11.2, 3.4.11.23
   H2O + L-cysteinylglycine → Glycine + L-cysteine  (cytosol)
   Genes: (g.1267.peg.1933 or g.1267.peg.1856) or g.1267.peg.1202 or g.1267.peg.3947 or (g.1267.peg.2516 or g.1267.peg.2385) or (g.1267.peg.2385 or g.1267.peg.2516)

4. Gamma-glutamylcysteine synthetase, EC 6.3.2.2
   L-glutamate(1-) + ATP + L-cysteine → H+ + ADP + phosphate + gamma-L-Glutamyl-L-cysteine  (cytosol)
   Genes: g.1267.peg.3971 or g.1267.peg.3868

5. glutathione synthetase, EC 6.3.2.3
   ATP + Glycine + gamma-L-Glutamyl-L-cysteine → H+ + ADP + phosphate + Reduced glutathione  (cytosol)
   Genes: g.1267.peg.403

6. Gamma-glutamyltransferase
   L-glutamate(1-) + L-cysteinylglycine → H2O + Reduced glutathione  (cytosol)
   Genes: g.1267.peg.2508 or g.1267.peg.5211 or g.1267.peg.3288 or g.1267.peg.422

Genes: g.1267.peg.422, g.1267.peg.3288, g.1267.peg.5211, g.1267.peg.2508, g.1267.peg.1933, g.1267.peg.1856, g.1267.peg.1202, g.1267.peg.3947, g.1267.peg.2516, g.1267.peg.2385, g.1267.peg.3971, g.1267.peg.3868, g.1267.peg.403

Subsystem: Glutathione metabolism